Metabolic pathways - Phocoena phocoena (harbor porpoise) (part 4 of 13)
KEGG pathway pphc01100
Organism: Phocoena phocoena (harbor porpoise) (Eukaryotes > Animals > Mammals > Artiodactyla)
The steps and any description are KEGG's general ones. This genome's genes are matched to them by orthology.
Only part of this genome's gene assignments is listed here.

## CMP-Neu5Ac/Neu5Gc biosynthesis, animals, UDP-GlcNAc => CMP-Neu5Ac => CMP-Neu5Gc (module M00955, complete in this genome)
6) CMP-N-acetylneuraminate <=> CMP-N-glycoloylneuraminate. CMP-N-acetylneuraminate + 2 Ferrocytochrome b5 + Oxygen + 2 H+ <=> CMP-N-glycoloylneuraminate + 2 Ferricytochrome b5 + H2O (R01115, EC 1.14.18.2). Catalysed by CMP-N-acetylneuraminate monooxygenase: 136128832.

## C19-Steroid hormone biosynthesis, pregnenolone => testosterone => dihydrotestosterone (module M00976, complete in this genome)
1) Pregnenolone <=> 17alpha-Hydroxypregnenolone. Reaction R03783 (CYP17A1), as in step 1 of module M00977.
2) 17alpha-Hydroxypregnenolone <=> Dehydroepiandrosterone. Reaction R08517 (CYP17A1), as in step 2 of module M00110.
3) Dehydroepiandrosterone <=> Androstenedione. Reaction R01837 (136125408), as in step 3 of module M00110.
4) Androstenedione <=> Testosterone. Testosterone + NAD+ <=> Androstenedione + NADH + H+ (R01836, EC 1.1.1.239, 1.1.1.51). Catalysed by aldo-keto reductase family 1 member C3: 136118038, 136119112; 17beta-estradiol 17-dehydrogenase / 3alpha(17beta)-hydroxysteroid dehydrogenase (NAD+): HSD17B2 (136140338); 17beta-estradiol 17-dehydrogenase / all-trans-retinol dehydrogenase (NAD+) / 3alpha(17beta)-hydroxysteroid dehydrogenase (NAD+): 136130612; 17beta-estradiol 17-dehydrogenase / 3alpha(17beta)-hydroxysteroid dehydrogenase (NAD+) / 3-oxoacyl-[acyl-carrier protein] reductase alpha subunit: HSD17B8 (136128910). Alternatively: Testosterone + NADP+ <=> Androstenedione + NADPH + H+ (R01838, EC 1.1.1.51, 1.1.1.64). Catalysed by aldo-keto reductase family 1 member C3: 136118038, 136119112; testosterone 17beta-dehydrogenase (NADP+): HSD17B3.
5) Testosterone <=> Dihydrotestosterone. Dihydrotestosterone + NADP+ <=> Testosterone + NADPH + H+ (R02497, EC 1.3.1.22). Catalysed by 3-oxo-5-alpha-steroid 4-dehydrogenase 1: SRD5A1; 3-oxo-5-alpha-steroid 4-dehydrogenase 2: SRD5A2 (136134047); 3-oxo-5-alpha-steroid 4-dehydrogenase 3 / polyprenol reductase: SRD5A3 (136123872).

## C21-Steroid hormone biosynthesis, progesterone => cortisol/cortisone (module M00109, complete in this genome)
1) Progesterone <=> 17alpha-Hydroxyprogesterone. Progesterone + [Reduced NADPH---hemoprotein reductase] + Oxygen <=> 17alpha-Hydroxyprogesterone + [Oxidized NADPH---hemoprotein reductase] + H2O (R02211, EC 1.14.14.19). Catalysed by steroid 17alpha-monooxygenase / 17alpha-hydroxyprogesterone deacetylase: CYP17A1.
2) 17alpha-Hydroxyprogesterone <=> 11-Deoxycortisol. 17alpha-Hydroxyprogesterone + [Reduced NADPH---hemoprotein reductase] + Oxygen <=> 11-Deoxycortisol + [Oxidized NADPH---hemoprotein reductase] + H2O (R03326, EC 1.14.14.16). Catalysed by steroid 21-monooxygenase: CYP21A2 (136128781).
3) 11-Deoxycortisol <=> Cortisol. 11-Deoxycortisol + 2 Reduced ferredoxin + Oxygen + 2 H+ <=> Cortisol + 2 Oxidized ferredoxin + H2O (R02843, EC 1.14.15.4). Catalysed by steroid 11beta-monooxygenase: 136136821.
4) Cortisol <=> Cortisone. Cortisol + NAD+ <=> Cortisone + NADH + H+ (R02834, EC 1.1.1.-). Catalysed by corticosteroid 11-beta-dehydrogenase isozyme 2: HSD11B2 (136140504). Alternatively: Cortisol + NADP+ <=> Cortisone + NADPH + H+ (R02836, EC 1.1.1.146). Catalysed by corticosteroid 11-beta-dehydrogenase isozyme 1: HSD11B1L (136120813), HSD11B1 (136127644).

## Urea cycle (module M00029, complete in this genome)
1) Ammonia <=> Carbamoyl phosphate. 2 ATP + Ammonia + CO2 + H2O <=> 2 ADP + Orthophosphate + Carbamoyl phosphate (R00149, EC 6.3.4.16). Catalysed by carbamoyl-phosphate synthase (ammonia): CPS1 (136125784).
2) Carbamoyl phosphate + L-Ornithine <=> L-Citrulline. Carbamoyl phosphate + L-Ornithine <=> Orthophosphate + L-Citrulline (R01398, EC 2.1.3.3). Catalysed by ornithine carbamoyltransferase: OTC (136142382).
3) L-Citrulline + L-Aspartate <=> N-(L-Arginino)succinate. ATP + L-Citrulline + L-Aspartate <=> AMP + Diphosphate + N-(L-Arginino)succinate (R01954, EC 6.3.4.5). Catalysed by argininosuccinate synthase: ASS1 (136124193).
4) N-(L-Arginino)succinate <=> L-Arginine + Fumarate. N-(L-Arginino)succinate <=> Fumarate + L-Arginine (R01086, EC 4.3.2.1). Catalysed by argininosuccinate lyase: ASL (136134668).
5) L-Arginine <=> L-Ornithine + Urea. L-Arginine + H2O <=> L-Ornithine + Urea (R00551, EC 3.5.3.1). Catalysed by arginase: ARG1 (136131783), ARG2 (136142298).

## Guanine ribonucleotide biosynthesis, IMP => GDP,GTP (module M00050, complete in this genome)
1) IMP <=> Xanthosine 5'-phosphate. IMP + NAD+ + H2O <=> Xanthosine 5'-phosphate + NADH + H+ (R01130, EC 1.1.1.205). Catalysed by IMP dehydrogenase: 136122038, IMPDH1 (136127808), IMPDH2 (136128736).
2) Xanthosine 5'-phosphate <=> GMP. ATP + Xanthosine 5'-phosphate + Ammonia <=> AMP + Diphosphate + GMP (R01230, EC 6.3.5.2). Catalysed by GMP synthase (glutamine-hydrolysing): GMPS (136122251), 136129624. Alternatively: ATP + Xanthosine 5'-phosphate + L-Glutamine + H2O <=> AMP + Diphosphate + GMP + L-Glutamate (R01231, EC 6.3.5.2). Catalysed by GMP synthase (glutamine-hydrolysing): GMPS, 136129624.
3) GMP <=> GDP. ATP + GMP <=> ADP + GDP (R00332, EC 2.7.4.8). Catalysed by guanylate kinase: GUK1 (136120939).
4) GDP <=> GTP. ATP + GDP <=> ADP + GTP (R00330, EC 2.7.4.6). Catalysed by nucleoside-diphosphate kinase: NME6, NME4, NME3, 136138153, NME1, NME7; adenylate/nucleoside-diphosphate kinase: AK9.

## Pyrimidine ribonucleotide biosynthesis, UMP => UDP/UTP,CDP/CTP (module M00052, complete in this genome)
1) UMP <=> UDP. ATP + UMP <=> ADP + UDP (R00158, EC 2.7.4.14). Catalysed by UMP-CMP kinase: CMPK1 (136127433).
2) UDP <=> UTP. ATP + UDP <=> ADP + UTP (R00156, EC 2.7.4.6). Catalysed by nucleoside-diphosphate kinase: NME6, NME4, NME3, 136138153, NME1, NME7; adenylate/nucleoside-diphosphate kinase: AK9.
3) UTP <=> CTP. ATP + UTP + Ammonia <=> ADP + Orthophosphate + CTP (R00571, EC 6.3.4.2). Catalysed by CTP synthase: CTPS1 (136120505), CTPS2 (136142342). Alternatively: ATP + UTP + L-Glutamine + H2O <=> ADP + Orthophosphate + CTP + L-Glutamate (R00573, EC 6.3.4.2). Catalysed by CTP synthase: CTPS1, CTPS2.
4) CTP <=> CDP. ATP + CDP <=> ADP + CTP (R00570, EC 2.7.4.6). Catalysed by nucleoside-diphosphate kinase: NME6, NME4, NME3, 136138153, NME1, NME7; adenylate/nucleoside-diphosphate kinase: AK9.

## Catecholamine biosynthesis, tyrosine => dopamine => noradrenaline => adrenaline (module M00042, complete in this genome)
1) L-Tyrosine <=> 3,4-Dihydroxy-L-phenylalanine. L-Tyrosine + Oxygen <=> 3,4-Dihydroxy-L-phenylalanine + H2O (R00731, EC 1.14.18.1). Catalysed by tyrosinase: TYR (136127298). Alternatively: Tetrahydrobiopterin + L-Tyrosine + Oxygen <=> 3,4-Dihydroxy-L-phenylalanine + Dihydrobiopterin + H2O (R01815, EC 1.14.16.2). Catalysed by tyrosine 3-monooxygenase: TH (136126342).
2) 3,4-Dihydroxy-L-phenylalanine <=> Dopamine. 3,4-Dihydroxy-L-phenylalanine <=> Dopamine + CO2 (R02080, EC 4.1.1.28). Catalysed by aromatic-L-amino-acid/L-tryptophan decarboxylase: DDC (136128519).
3) Dopamine <=> L-Noradrenaline. Dopamine + 2 Ascorbate + Oxygen <=> L-Noradrenaline + 2 Monodehydroascorbate + H2O (R02535, EC 1.14.17.1). Catalysed by dopamine beta-monooxygenase: DBH (136124200).
4) L-Noradrenaline <=> L-Adrenaline. S-Adenosyl-L-methionine + L-Noradrenaline <=> S-Adenosyl-L-homocysteine + L-Adrenaline (R02533, EC 2.1.1.28). Catalysed by phenylethanolamine N-methyltransferase: PNMT (136138793).

## Coenzyme A biosynthesis, pantothenate => CoA (module M00120, complete in this genome)
1) Pantothenate <=> D-4'-Phosphopantothenate. ATP + Pantothenate <=> ADP + D-4'-Phosphopantothenate (R03018, EC 2.7.1.33). Catalysed by type II pantothenate kinase: PANK3 (136120482), PANK2 (136134607), PANK1 (136136222).
2) D-4'-Phosphopantothenate <=> (R)-4'-Phosphopantothenoyl-L-cysteine. ATP + D-4'-Phosphopantothenate + L-Cysteine <=> AMP + Diphosphate + (R)-4'-Phosphopantothenoyl-L-cysteine (R04230, EC 6.3.2.51). Catalysed by phosphopantothenate---cysteine ligase (ATP): PPCS (136134639).
3) (R)-4'-Phosphopantothenoyl-L-cysteine <=> Pantetheine 4'-phosphate. (R)-4'-Phosphopantothenoyl-L-cysteine <=> Pantetheine 4'-phosphate + CO2 (R03269, EC 4.1.1.36). Catalysed by phosphopantothenoylcysteine decarboxylase: PPCDC (136119023).
4) Pantetheine 4'-phosphate <=> Dephospho-CoA. ATP + Pantetheine 4'-phosphate <=> Diphosphate + Dephospho-CoA (R03035, EC 2.7.7.3). Catalysed by phosphopantetheine adenylyltransferase / dephospho-CoA kinase: COASY (136138238).
5) Dephospho-CoA <=> CoA. ATP + Dephospho-CoA <=> ADP + CoA (R00130, EC 2.7.1.24). Catalysed by phosphopantetheine adenylyltransferase / dephospho-CoA kinase: COASY.

## Sphingosine biosynthesis (module M00099, complete in this genome)
1) Palmitoyl-CoA <=> 3-Dehydrosphinganine. Palmitoyl-CoA + L-Serine <=> 3-Dehydrosphinganine + CoA + CO2 (R01281, EC 2.3.1.50). Catalysed by serine palmitoyltransferase: SPTLC2 (136118629), SPTLC1 (136124485), SPTLC3 (136135088).
2) 3-Dehydrosphinganine <=> Sphinganine. Sphinganine + NADP+ <=> 3-Dehydrosphinganine + NADPH + H+ (R02978, EC 1.1.1.102). Catalysed by 3-dehydrosphinganine reductase: KDSR (136133026).
3) Sphinganine <=> Dihydroceramide. Acyl-CoA + Sphinganine <=> CoA + Dihydroceramide (R06517, EC 2.3.1.291, 2.3.1.297, 2.3.1.298, 2.3.1.299). Catalysed by sphingoid base N-stearoyltransferase: CERS1 (136120919); sphingoid base N-palmitoyltransferase: CERS6 (136125665), CERS5 (136130758); very-long-chain ceramide synthase: CERS2 (136117867), CERS4 (136121522); very-long-chain ceramide synthase / ultra-long-chain ceramide synthase: CERS3 (136118510).
4) Dihydroceramide <=> N-Acylsphingosine. Dihydroceramide + 2 Ferrocytochrome b5 + Oxygen + 2 H+ <=> N-Acylsphingosine + 2 Ferricytochrome b5 + 2 H2O (R06519, EC 1.14.19.17). Catalysed by sphingolipid 4-desaturase/C4-monooxygenase: DEGS2 (136118936), DEGS1 (136123039).
5) N-Acylsphingosine <=> Sphingosine. N-Acylsphingosine + H2O <=> Fatty acid + Sphingosine (R01494, EC 3.5.1.23). Catalysed by alkaline ceramidase: ACER1 (136121555), ACER2 (136124697); acid ceramidase: ASAH1 (136141703); neutral ceramidase: ASAH2 (136136016).

## N-glycan precursor trimming (module M00073, complete in this genome)
1) (Glc)3 (GlcNAc)2 (Man)9 (Asn)1 <=> (Glc)2 (GlcNAc)2 (Man)9 (Asn)1. H2O + G00009 <=> beta-D-Glucose + G00171 (R05979, EC 3.2.1.106). Catalysed by mannosyl-oligosaccharide glucosidase: MOGS (136134070).
2) (Glc)2 (GlcNAc)2 (Man)9 (Asn)1 <=> (Glc)1 (GlcNAc)2 (Man)9 (Asn)1. H2O + G00171 <=> D-Glucose + G00010 (R05980, EC 3.2.1.207). Catalysed by mannosyl-oligosaccharide alpha-1,3-glucosidase: GANAB (136126787).
3) (Glc)1 (GlcNAc)2 (Man)9 (Asn)1 <=> (GlcNAc)2 (Man)9 (Asn)1. H2O + G00010 <=> D-Glucose + G00011 (R05981, EC 3.2.1.207). Catalysed by mannosyl-oligosaccharide alpha-1,3-glucosidase: GANAB.
4) (GlcNAc)2 (Man)9 (Asn)1 <=> (GlcNAc)2 (Man)8 (Asn)1. H2O + G00011 <=> D-Mannose + G10694 (R06722, EC 3.2.1.209). Catalysed by endoplasmic reticulum Man9GlcNAc2 1,2-alpha-mannosidase: MAN1B1 (136124381).
5) (GlcNAc)2 (Man)8 (Asn)1 <=> (GlcNAc)2 (Man)5 (Asn)1. G10694 + 3 H2O <=> G00012 + 3 D-Mannose (R12479, EC 3.2.1.113). Catalysed by mannosyl-oligosaccharide alpha-1,2-mannosidase: MAN1A2 (136123798), MAN1C1 (136124602), MAN1A1 (136131974).

## Keratan sulfate degradation (module M00079, complete in this genome)
1) Keratan sulfate <=> (Gal)2 (GlcNAc)2 (S)3. Reaction R07805.
2) (Gal)2 (GlcNAc)2 (S)3 <=> (Gal)2 (GlcNAc)2 (S)2. G01945 + H2O <=> G01977 + Sulfate (R07806, EC 3.1.6.4). Catalysed by N-acetylgalactosamine-6-sulfatase: GALNS (136141510).
3) (Gal)2 (GlcNAc)2 (S)2 <=> (Gal)1 (GlcNAc)2 (S)2. G01977 + H2O <=> G13073 + D-Galactose (R07807, EC 3.2.1.23). Catalysed by beta-galactosidase: GLB1 (136130043).
4) (Gal)1 (GlcNAc)2 (S)2 <=> (Gal)1 (GlcNAc)2 (S)1. G13073 + H2O <=> G13074 + Sulfate (R07808, EC 3.1.6.14). Catalysed by N-acetylglucosamine-6-sulfatase: GNS.
5) (Gal)1 (GlcNAc)2 (S)1 <=> (Gal)1 (GlcNAc)1 (S)1. G13074 + H2O <=> G01391 + N-Acetyl-D-glucosamine (R07809, EC 3.2.1.52). Catalysed by hexosaminidase: HEXA (136119345), HEXB (136121628).
Alternative to steps 4-5: (Gal)1 (GlcNAc)2 (S)2 <=> (Gal)1 (GlcNAc)1 (S)1. G13073 + H2O <=> G01391 + N-Acetyl-D-glucosamine 6-sulfate (R07810, EC 3.2.1.52). Catalysed by hexosaminidase: HEXA, HEXB.

## Molybdenum cofactor biosynthesis, GTP => molybdenum cofactor (module M00880, complete in this genome)
1) GTP <=> (8S)-3',8-Cyclo-7,8-dihydroguanosine 5'-triphosphate. GTP + S-Adenosyl-L-methionine + Reduced acceptor <=> (8S)-3',8-Cyclo-7,8-dihydroguanosine 5'-triphosphate + 5'-Deoxyadenosine + L-Methionine + Acceptor (R09394, EC 4.1.99.22). Catalysed by GTP 3',8-cyclase / cyclic pyranopterin monophosphate synthase: MOCS1 (136129197).
2) (8S)-3',8-Cyclo-7,8-dihydroguanosine 5'-triphosphate <=> Precursor Z. (8S)-3',8-Cyclo-7,8-dihydroguanosine 5'-triphosphate + H2O <=> Precursor Z + Diphosphate (R11372, EC 4.6.1.17). Catalysed by GTP 3',8-cyclase / cyclic pyranopterin monophosphate synthase: MOCS1.
3) Precursor Z <=> Molybdopterin. Precursor Z + 2 Thiocarboxy-[sulfur-carrier protein] <=> Molybdopterin + 2 Sulfur-carrier protein (R09395, EC 2.8.1.12). Catalysed by molybdopterin synthase catalytic subunit: MOCS2 (136121062).
4) Molybdopterin <=> Adenylated molybdopterin. ATP + Molybdopterin <=> Diphosphate + Adenylated molybdopterin (R09726, EC 2.7.7.75). Catalysed by gephyrin: GPHN (136119018).
5) Adenylated molybdopterin <=> Molybdoenzyme molybdenum cofactor. Adenylated molybdopterin + Molybdate <=> Molybdoenzyme molybdenum cofactor + AMP + H2O (R09735, EC 2.10.1.1). Catalysed by gephyrin: GPHN.

## Pyrimidine deoxyribonucleotide biosynthesis, UDP => dTTP (module M00938, complete in this genome)
1) UDP <=> dUDP. Reaction R02018 (RRM1, 136125897, RRM2, RRM2B), as in step 7 of module M00053.
2) dUDP <=> dUTP. Reaction R02331 (NME6, NME4, NME3, 136138153, NME1, NME7, AK9), as in step 8 of module M00053.
3) dUTP <=> dUMP. Reaction R02100.
4) dUMP <=> dTMP. dUMP + 5,10-Methylenetetrahydrofolate <=> Dihydrofolate + dTMP (R02101, EC 2.1.1.45). Catalysed by thymidylate synthase: TYMS (136132953).
5) dTMP <=> dTDP. ATP + dTMP <=> ADP + dTDP (R02094, EC 2.7.4.9). Catalysed by dTMP kinase: DTYMK (136125813).
6) dTDP <=> dTTP. ATP + dTDP <=> ADP + dTTP (R02093, EC 2.7.4.6). Catalysed by nucleoside-diphosphate kinase: NME6, NME4, NME3, 136138153, NME1, NME7; adenylate/nucleoside-diphosphate kinase: AK9.

## Guanine ribonucleotide degradation, GMP => Urate (module M00959, complete in this genome)
1) GMP <=> Guanosine. GMP + H2O <=> Guanosine + Orthophosphate (R01227, EC 3.1.3.5). Catalysed by 5'-nucleotidase: NT5C1A, NT5C1B, NT5DC4, NT5C2, NT5C, NT5M; 5'-nucleotidase: NT5E.
2) Guanosine <=> Guanine. Guanosine + Orthophosphate <=> Guanine + alpha-D-Ribose 1-phosphate (R02147, EC 2.4.2.1). Catalysed by purine-nucleoside phosphorylase: PNP.
3) Guanine <=> Xanthine. Guanine + H2O <=> Xanthine + Ammonia (R01676, EC 3.5.4.3). Catalysed by guanine deaminase: GDA (136124285).
4) Xanthine <=> Urate. Reaction R02103 (XDH), as in step 7 of module M00958. Alternatively: Reaction R02107 (XDH), as in step 7 of module M00958.

## Thyroid hormone biosynthesis, tyrosine => triiodothyronine/thyroxine (module M00043, complete in this genome)
1) L-Tyrosine <=> 3-Iodo-L-tyrosine. Hydroiodic acid + 3-Iodo-L-tyrosine <=> Iodine + L-Tyrosine (R03539, EC 1.11.1.8). Catalysed by thyroid peroxidase: TPO (136133503).
2) 3-Iodo-L-tyrosine <=> 3,5-Diiodo-L-tyrosine. Hydroiodic acid + 3,5-Diiodo-L-tyrosine <=> 3-Iodo-L-tyrosine + Iodine (R03973, EC 1.11.1.8). Catalysed by thyroid peroxidase: TPO.
3) 3,5-Diiodo-L-tyrosine <=> Triiodothyronine. 3-Iodo-L-tyrosine + 3,5-Diiodo-L-tyrosine + Hydrogen peroxide <=> Triiodothyronine + Dehydroalanine + 2 H2O (R03953, EC 1.11.1.8). Catalysed by thyroid peroxidase: TPO.
4) From the product of step 2: 3,5-Diiodo-L-tyrosine <=> Thyroxine. 2 3,5-Diiodo-L-tyrosine + Hydrogen peroxide <=> Thyroxine + Dehydroalanine + 2 H2O (R03208, EC 1.11.1.8). Catalysed by thyroid peroxidase: TPO.

## Methionine degradation (module M00035, complete in this genome)
1) L-Methionine <=> S-Adenosyl-L-methionine. Reaction R00177 (MAT2B, MAT2A, MAT1A), as in step 1 of module M00034.
2) S-Adenosyl-L-methionine <=> S-Adenosyl-L-homocysteine. S-Adenosyl-L-methionine + DNA cytosine <=> S-Adenosyl-L-homocysteine + 5-Methylcytosine in DNA (R04858, EC 2.1.1.37). Catalysed by DNA (cytosine-5)-methyltransferase 1: DNMT1 (136119932); DNA (cytosine-5)-methyltransferase 3: DNMT3A (136133683).
3) S-Adenosyl-L-homocysteine <=> L-Homocysteine. S-Adenosyl-L-homocysteine + H2O <=> Adenosine + L-Homocysteine (R00192, EC 3.13.2.1). Catalysed by adenosylhomocysteinase: AHCYL1 (136118782), AHCYL2 (136127803), AHCY (136134394).
4) L-Serine + L-Homocysteine <=> L-Cystathionine. L-Serine + L-Homocysteine <=> L-Cystathionine + H2O (R01290, EC 4.2.1.22). Catalysed by cystathionine beta-synthase: CBS (136122248).

## Adenine ribonucleotide biosynthesis, IMP => ADP,ATP (module M00049, complete in this genome)
1) IMP <=> N6-(1,2-Dicarboxyethyl)-AMP. GTP + IMP + L-Aspartate <=> GDP + Orthophosphate + N6-(1,2-Dicarboxyethyl)-AMP (R01135, EC 6.3.4.4). Catalysed by adenylosuccinate synthase: ADSS1 (136117994), ADSS2 (136119114).
2) N6-(1,2-Dicarboxyethyl)-AMP <=> AMP. N6-(1,2-Dicarboxyethyl)-AMP <=> Fumarate + AMP (R01083, EC 4.3.2.2). Catalysed by adenylosuccinate lyase: ADSL.
3) AMP => ADP. ATP + AMP <=> 2 ADP (R00127, EC 2.7.4.3). Catalysed by adenylate kinase: AK7 (136118757), 136120433, AK5 (136120997), AK2 (136121259), AK4 (136123096), AK1 (136124378), AK8 (136124564); adenylate kinase: AK6 (136120081), 136125044; adenylate/nucleoside-diphosphate kinase: AK9. Alternatively: Nucleoside triphosphate + AMP <=> NDP + ADP (R00333, EC 2.7.4.10). Catalysed by nucleoside-triphosphate--adenylate kinase: AK3 (136124356).
4) ADP <=> ATP. ATP + NDP <=> ADP + Nucleoside triphosphate (R00331, EC 2.7.4.6). Catalysed by nucleoside-diphosphate kinase: NME6, NME4, NME3, 136138153, NME1, NME7; adenylate/nucleoside-diphosphate kinase: AK9.

## Inositol phosphate metabolism, PI=> PIP2 => Ins(1,4,5)P3 => Ins(1,3,4,5)P4 (module M00130, complete in this genome)
1) 1-Phosphatidyl-D-myo-inositol <=> 1-Phosphatidyl-1D-myo-inositol 4-phosphate. ATP + 1-Phosphatidyl-D-myo-inositol <=> ADP + 1-Phosphatidyl-1D-myo-inositol 4-phosphate (R03361, EC 2.7.1.67). Catalysed by phosphatidylinositol 4-kinase A: PI4KA (136132884); phosphatidylinositol 4-kinase type 2: PI4K2B (136123742), PI4K2A (136136444); phosphatidylinositol 4-kinase B: PI4KB (136120950).
2) 1-Phosphatidyl-1D-myo-inositol 4-phosphate <=> 1-Phosphatidyl-D-myo-inositol 4,5-bisphosphate. ATP + 1-Phosphatidyl-1D-myo-inositol 4-phosphate <=> ADP + 1-Phosphatidyl-D-myo-inositol 4,5-bisphosphate (R03469, EC 2.7.1.68). Catalysed by 1-phosphatidylinositol-4-phosphate 5-kinase: PIP5K1C (136119867), PIP5K1B (136124223), PIP5K1A (136136571); phosphatidylinositol-4-phosphate 5-kinase-like protein 1: PIP5KL1 (136124633).
3) 1-Phosphatidyl-D-myo-inositol 4,5-bisphosphate <=> D-myo-Inositol 1,4,5-trisphosphate. 1-Phosphatidyl-D-myo-inositol 4,5-bisphosphate + H2O <=> D-myo-Inositol 1,4,5-trisphosphate + 1,2-Diacyl-sn-glycerol (R03435, EC 3.1.4.11). Catalysed by phosphatidylinositol phospholipase C, gamma-1: PLCG1 (136135729); phosphatidylinositol phospholipase C, delta: PLCD4 (136125680), PLCD1 (136128896), PLCD3 (136138178); phosphatidylinositol phospholipase C, beta: PLCB2 (136119099), PLCB3 (136127414), PLCB1 (136134846), PLCB4 (136135183); phosphatidylinositol phospholipase C, gamma-2: PLCG2 (136140438); phosphatidylinositol phospholipase C, epsilon: PLCE1 (136135899); phosphatidylinositol phospholipase C, zeta: PLCZ1 (136130784); phosphatidylinositol phospholipase C, eta: PLCH1 (136122253), PLCH2 (136136572).
4) D-myo-Inositol 1,4,5-trisphosphate <=> 1D-myo-Inositol 1,3,4,5-tetrakisphosphate. ATP + D-myo-Inositol 1,4,5-trisphosphate <=> ADP + 1D-myo-Inositol 1,3,4,5-tetrakisphosphate (R03433, EC 2.7.1.127). Catalysed by 1D-myo-inositol-triphosphate 3-kinase: ITPKA (136118844), ITPKB (136132724), ITPKC (136141095).

## Inositol phosphate metabolism, Ins(1,3,4,5)P4 => Ins(1,3,4)P3 => myo-inositol (module M00131, complete in this genome)
1) 1D-myo-Inositol 1,3,4,5-tetrakisphosphate <=> 1D-myo-Inositol 1,3,4-trisphosphate. 1D-myo-Inositol 1,3,4,5-tetrakisphosphate + H2O <=> 1D-myo-Inositol 1,3,4-trisphosphate + Orthophosphate (R03430, EC 3.1.3.56). Catalysed by inositol polyphosphate 5-phosphatase INPP5A: INPP5A (136136320); inositol polyphosphate 5-phosphatase INPP5J/K: INPP5J (136132714), INPP5K (136138201).
2) 1D-myo-Inositol 1,3,4-trisphosphate <=> D-myo-Inositol 3,4-bisphosphate. 1D-myo-Inositol 1,3,4-trisphosphate + H2O <=> D-myo-Inositol 3,4-bisphosphate + Orthophosphate (R03427, EC 3.1.3.57). Catalysed by inositol polyphosphate 1-phosphatase: INPP1 (136125735).
3) D-myo-Inositol 3,4-bisphosphate <=> 1D-myo-Inositol 3-phosphate. D-myo-Inositol 3,4-bisphosphate + H2O <=> 1D-myo-Inositol 3-phosphate + Orthophosphate (R04372, EC 3.1.3.66). Catalysed by inositol polyphosphate-4-phosphatase: INPP4B (136123662), INPP4A (136133422).
4) 1D-myo-Inositol 3-phosphate <=> myo-Inositol. 1D-myo-Inositol 3-phosphate + H2O <=> myo-Inositol + Orthophosphate (R01187, EC 3.1.3.25). Catalysed by myo-inositol-1(or 4)-monophosphatase: IMPA2 (136133218), 136134043, IMPA1 (136136957).

## C1-unit interconversion, eukaryotes (module M00141, complete in this genome)
1) Tetrahydrofolate <=> 5,10-Methylenetetrahydrofolate. 5,10-Methylenetetrahydrofolate + Glycine + H2O <=> Tetrahydrofolate + L-Serine (R00945, EC 2.1.2.1). Catalysed by glycine hydroxymethyltransferase: SHMT2 (136130427), SHMT1 (136139243).
2) 5,10-Methylenetetrahydrofolate <=> 5,10-Methenyltetrahydrofolate. 5,10-Methylenetetrahydrofolate + NAD+ <=> 5,10-Methenyltetrahydrofolate + NADH (R01218, EC 1.5.1.15). Catalysed by methylenetetrahydrofolate dehydrogenase(NAD+) / 5,10-methenyltetrahydrofolate cyclohydrolase: MTHFD2L (136123156), MTHFD2 (136133712).
3) 5,10-Methenyltetrahydrofolate <=> 10-Formyltetrahydrofolate. 5,10-Methenyltetrahydrofolate + H2O <=> 10-Formyltetrahydrofolate + H+ (R01655, EC 3.5.4.9). Catalysed by methylenetetrahydrofolate dehydrogenase(NAD+) / 5,10-methenyltetrahydrofolate cyclohydrolase: MTHFD2L, MTHFD2.
4) 10-Formyltetrahydrofolate <=> Tetrahydrofolate. Tetrahydrofolate + Formate + ATP <=> ADP + Orthophosphate + 10-Formyltetrahydrofolate (R00943, EC 6.3.4.3). Catalysed by monofunctional C1-tetrahydrofolate synthase, mitochondrial: MTHFD1L (136132250).

## Glycosaminoglycan biosynthesis, linkage tetrasaccharide (module M00057, complete in this genome)
1) [Protein]-L-serine <=> (Xyl)1 (Ser)1. UDP-D-xylose + [Protein]-L-serine <=> UDP + G00154 (R05925, EC 2.4.2.26). Catalysed by protein xylosyltransferase: XYLT1 (136135302), XYLT2 (136138101).
2) (Xyl)1 (Ser)1 <=> (Gal)1 (Xyl)1 (Ser)1. UDP-D-galactose + G00154 <=> UDP + G00155 (R05926, EC 2.4.1.133). Catalysed by xylosylprotein 4-beta-galactosyltransferase: B4GALT7 (136120767).
3) (Gal)1 (Xyl)1 (Ser)1 <=> (Gal)2 (Xyl)1 (Ser)1. UDP-D-galactose + G00155 <=> UDP + G00156 (R05927, EC 2.4.1.134). Catalysed by galactosylxylosylprotein 3-beta-galactosyltransferase: B3GALT6 (136138136).
4) (Gal)2 (Xyl)1 (Ser)1 <=> (Gal)2 (GlcA)1 (Xyl)1 (Ser)1. UDP-D-glucuronate + G00156 <=> UDP + G00157 (R05928, EC 2.4.1.135). Catalysed by galactosylgalactosylxylosylprotein 3-beta-glucuronosyltransferase 3: B3GAT3 (136126545).

## Histidine degradation, histidine => N-formiminoglutamate => glutamate (module M00045, complete in this genome)
1) L-Histidine <=> Urocanate. L-Histidine <=> Urocanate + Ammonia (R01168, EC 4.3.1.3). Catalysed by histidine ammonia-lyase: HAL (136130516).
2) Urocanate <=> 4-Imidazolone-5-propanoate. 4-Imidazolone-5-propanoate <=> Urocanate + H2O (R02914, EC 4.2.1.49). Catalysed by urocanate hydratase: UROC1 (136129134).
3) 4-Imidazolone-5-propanoate <=> N-Formimino-L-glutamate. 4-Imidazolone-5-propanoate + H2O <=> N-Formimino-L-glutamate (R02288, EC 3.5.2.7). Catalysed by imidazolonepropionase: AMDHD1 (136130966).
4) N-Formimino-L-glutamate <=> N-Formyl-L-glutamate. Reaction R02286.
5) N-Formyl-L-glutamate <=> L-Glutamate. Reaction R00525.
Alternative to steps 4-5: N-Formimino-L-glutamate <=> L-Glutamate. 5-Formiminotetrahydrofolate + L-Glutamate <=> Tetrahydrofolate + N-Formimino-L-glutamate (R02287, EC 2.1.2.5). Catalysed by glutamate formiminotransferase / formiminotetrahydrofolate cyclodeaminase: FTCD (136122421).

## Glycine cleavage system (module M00621, complete in this genome)
1) Glycine + Lipoylprotein <=> [Protein]-S8-aminomethyldihydrolipoyllysine + CO2 (R03425, EC 1.4.4.2). Catalysed by glycine cleavage system P protein (glycine dehydrogenase): GLDC (136124310).
2) [Protein]-S8-aminomethyldihydrolipoyllysine + Tetrahydrofolate <=> Dihydrolipoylprotein + 5,10-Methylenetetrahydrofolate + Ammonia (R04125, EC 2.1.2.10). Catalysed by glycine cleavage system T protein (aminomethyltransferase): AMT (136128867).
3) Dihydrolipoylprotein <=> Lipoylprotein. Dihydrolipoylprotein + NAD+ <=> Lipoylprotein + NADH + H+ (R03815, EC 1.8.1.4). Catalysed by dihydrolipoyl dehydrogenase: DLD.
4) From the substrate of step 2: Glycine + Tetrahydrofolate <=> Ammonia + 5,10-Methylenetetrahydrofolate. Glycine + Tetrahydrofolate + NAD+ <=> 5,10-Methylenetetrahydrofolate + Ammonia + CO2 + NADH + H+ (R01221, EC 1.4.1.27). Catalysed by glycine cleavage system P protein (glycine dehydrogenase): GLDC; dihydrolipoyl dehydrogenase: DLD; glycine cleavage system T protein (aminomethyltransferase): AMT; glycine cleavage system H protein: 136125072.

## Galactose degradation, Leloir pathway, galactose => alpha-D-glucose-1P (module M00632, complete in this genome)
1) D-Galactose <=> alpha-D-Galactose (R10619, EC 5.1.3.3). Catalysed by aldose 1-epimerase: GALM (136133701).
2) alpha-D-Galactose <=> alpha-D-Galactose 1-phosphate. ATP + alpha-D-Galactose <=> ADP + alpha-D-Galactose 1-phosphate (R01092, EC 2.7.1.6). Catalysed by galactokinase: GALK1 (136138592).
3) alpha-D-Galactose 1-phosphate + UDP-glucose <=> UDP-alpha-D-galactose + D-Glucose 1-phosphate. UDP-glucose + alpha-D-Galactose 1-phosphate <=> D-Glucose 1-phosphate + UDP-alpha-D-galactose (R00955, EC 2.7.7.12). Catalysed by UDPglucose--hexose-1-phosphate uridylyltransferase: GALT (136124222).
4) UDP-alpha-D-galactose <=> UDP-glucose. UDP-glucose <=> UDP-alpha-D-galactose (R00291, EC 5.1.3.2). Catalysed by UDP-glucose 4-epimerase: GALE (136137088).

## Sulfoglycolipids biosynthesis, ceramide/1-alkyl-2-acylglycerol => sulfatide/seminolipid (module M00067, complete in this genome)
1) N-Acylsphingosine <=> Galactosylceramide. UDP-alpha-D-galactose + N-Acylsphingosine <=> UDP + Galactosylceramide (R01500, EC 2.4.1.47). Catalysed by ceramide galactosyltransferase: UGT8 (136123381).
2) Galactosylceramide <=> Sulfatide. 3'-Phosphoadenylyl sulfate + Galactosylceramide <=> Adenosine 3',5'-bisphosphate + Sulfatide (R04017, EC 2.8.2.11). Catalysed by galactosylceramide sulfotransferase: GAL3ST1 (136133039).
3) New starting compound: 1-Alkyl-2-acylglycerol <=> Galactosyl-1-alkyl-2-acylglycerol. 1-Alkyl-2-acylglycerol + UDP-alpha-D-galactose <=> Galactosyl-1-alkyl-2-acylglycerol + UDP (R10804, EC 2.4.1.47). Catalysed by ceramide galactosyltransferase: UGT8.
4) Galactosyl-1-alkyl-2-acylglycerol <=> Seminolipid. 3'-Phosphoadenylyl sulfate + Galactosyl-1-alkyl-2-acylglycerol <=> Adenosine 3',5'-bisphosphate + Seminolipid (R10805, EC 2.8.2.11). Catalysed by galactosylceramide sulfotransferase: GAL3ST1.

## Dermatan sulfate degradation (module M00076, complete in this genome)
1) Dermatan sulfate <=> (GalNAc)2 (GlcA)1 (LIdoA)1 (S)3. Reaction R07820.
2) (GalNAc)2 (GlcA)1 (LIdoA)1 (S)3 <=> (GalNAc)2 (GlcA)1 (LIdoA)1 (S)2. G13041 + H2O <=> G13042 + Sulfate (R07821, EC 3.1.6.13). Catalysed by iduronate 2-sulfatase: IDS.
3) (GalNAc)2 (GlcA)1 (LIdoA)1 (S)2 <=> (GalNAc)2 (GlcA)1 (S)2. G13042 + H2O <=> G12336 + L-Iduronic acid (R07822, EC 3.2.1.76). Catalysed by L-iduronidase: IDUA.
4) (GalNAc)2 (GlcA)1 (S)2 <=> (GalNAc)2 (GlcA)1 (S)1. G12336 + H2O <=> G13043 + Sulfate (R07823, EC 3.1.6.12). Catalysed by arylsulfatase B: ARSB (136120781).
5) (GalNAc)2 (GlcA)1 (S)1 <=> DWA-2. G13043 + H2O <=> DWA-2 + N-Acetylgalactosamine (R07824, EC 3.2.1.35). Catalysed by hyaluronoglucosaminidase: SPAM1 (136128298), HYAL4 (136128456), HYAL2 (136128870), HYAL1 (136128926), HYAL3 (136129286).

## Fatty acid biosynthesis, initiation (module M00082, complete in this genome)
1) Acetyl-CoA <=> Malonyl-CoA. ATP + Acetyl-CoA + HCO3- <=> ADP + Orthophosphate + Malonyl-CoA (R00742, EC 6.4.1.2). Catalysed by acetyl-CoA carboxylase / biotin carboxylase 2: ACACB (136132437); acetyl-CoA carboxylase / biotin carboxylase 1: ACACA (136138551).
2) Malonyl-CoA <=> Malonyl-[acyl-carrier protein]. Malonyl-CoA + Acyl-carrier protein <=> CoA + Malonyl-[acyl-carrier protein] (R01626, EC 2.3.1.39, 2.3.1.85). Catalysed by [acyl-carrier-protein] S-malonyltransferase: MCAT (136131169); fatty acid synthase, animal type: FASN.
3) From the substrate of step 1: Acetyl-CoA <=> Acetyl-[acyl-carrier protein]. Acetyl-CoA + Acyl-carrier protein <=> CoA + Acetyl-[acyl-carrier protein] (R01624, EC 2.3.1.85). Catalysed by fatty acid synthase, animal type: FASN.
4) Acetyl-[acyl-carrier protein] + Malonyl-[acyl-carrier protein] <=> Acetoacetyl-[acp]. Reaction R04355 (FASN, OXSM), as in step 1 of module M00083.

## Triacylglycerol biosynthesis (module M00089, complete in this genome)
1) sn-Glycerol 3-phosphate <=> 1-Acyl-sn-glycerol 3-phosphate. sn-Glycerol 3-phosphate + Acyl-CoA <=> 1-Acyl-sn-glycerol 3-phosphate + CoA (R00851, EC 2.3.1.15). Catalysed by glycerol-3-phosphate O-acyltransferase 1/2: 136133650, GPAM (136135923).
2) 1-Acyl-sn-glycerol 3-phosphate <=> Phosphatidate. Phosphatidate + CoA <=> 1-Acyl-sn-glycerol 3-phosphate + Acyl-CoA (R02241, EC 2.3.1.51). Catalysed by lysophosphatidate acyltransferase: AGPAT2 (136124692), AGPAT1 (136129255); lysocardiolipin and lysophospholipid acyltransferase: LCLAT1 (136133802); lysophospholipid acyltransferase 1/2: MBOAT1 (136129422), MBOAT2 (136133848); lysophosphatidic acid acyltransferase / lysophosphatidylinositol acyltransferase: AGPAT3 (136122223), AGPAT4 (136131764); lysophosphatidiate acyltransferase: AGPAT5 (136141848).
3) Phosphatidate <=> 1,2-Diacyl-sn-glycerol. Phosphatidate + H2O <=> 1,2-Diacyl-sn-glycerol + Orthophosphate (R02239, EC 3.1.3.4). Catalysed by phospholipid phosphatase: PLPP1 (136120063), PLPP2 (136120630), PLPP3 (136122894); phosphatidate phosphatase LPIN: LPIN2 (136132571), LPIN1 (136133732), LPIN3 (136135746).
4) 1,2-Diacyl-sn-glycerol <=> Triacylglycerol. Triacylglycerol + CoA <=> 1,2-Diacyl-sn-glycerol + Acyl-CoA (R02251, EC 2.3.1.20). Catalysed by diacylglycerol O-acyltransferase 1: DGAT1 (136137038); diacylglycerol O-acyltransferase 2: DGAT2 (136126370); 2-acylglycerol O-acyltransferase 3: MOGAT3 (136135479).

## UDP-GlcNAc biosynthesis, eukaryotes, Fru-6P => UDP-GlcNAc (module M00892, complete in this genome)
1) D-Fructose 6-phosphate <=> D-Glucosamine 6-phosphate. L-Glutamine + D-Fructose 6-phosphate <=> L-Glutamate + D-Glucosamine 6-phosphate (R00768, EC 2.6.1.16). Catalysed by glutamine---fructose-6-phosphate transaminase (isomerizing): GFPT2 (136119945), GFPT1 (136133436).
2) D-Glucosamine 6-phosphate <=> N-Acetyl-D-glucosamine 6-phosphate. Acetyl-CoA + D-Glucosamine 6-phosphate <=> CoA + N-Acetyl-D-glucosamine 6-phosphate (R02058, EC 2.3.1.4). Catalysed by glucosamine-phosphate N-acetyltransferase: GNPNAT1 (136118942).
3) N-Acetyl-D-glucosamine 6-phosphate <=> N-Acetyl-alpha-D-glucosamine 1-phosphate (R08193, EC 5.4.2.3). Catalysed by phosphoacetylglucosamine mutase: PGM3 (136131933).
4) N-Acetyl-alpha-D-glucosamine 1-phosphate <=> UDP-N-acetyl-alpha-D-glucosamine. UTP + N-Acetyl-alpha-D-glucosamine 1-phosphate <=> Diphosphate + UDP-N-acetyl-alpha-D-glucosamine (R00416, EC 2.7.7.23). Catalysed by UDP-N-acetylglucosamine/UDP-N-acetylgalactosamine diphosphorylase: UAP1 (136121317), UAP1L1 (136125175).

## Proline metabolism (module M00972, complete in this genome)
1) L-Ornithine <=> L-Glutamate 5-semialdehyde. L-Ornithine + 2-Oxoglutarate <=> L-Glutamate 5-semialdehyde + L-Glutamate (R00667, EC 2.6.1.13). Catalysed by ornithine--oxo-acid transaminase: OAT (136136270).
2) L-Glutamate 5-semialdehyde <=> (S)-1-Pyrroline-5-carboxylate. L-Glutamate 5-semialdehyde <=> (S)-1-Pyrroline-5-carboxylate + H2O (R03314). Non-enzymatic.
